Phenylalanine metabolism in Mycobacterium abscessus 5S 0422
Subsystem of AGORA2 Mycobacterium abscessus 5S 0422, a genome-scale metabolic model of Mycobacterium abscessus 5S 0422, version 2.01. It holds 16 reactions and 23 genes.
Reactions are grouped by the subsystem they have in other AGORA2 strains.

1. 3-hydroxycinnamate hydroxylase, EC 1.14.13.-
   3-hydroxycinnamic acid + H+ + NADH + O2 => 2,3-dihydroxicinnamic acid + H2O + NAD+  (cytoplasm)
   Genes: HK05_RS14360

2. 3-(3-hydroxy-phenyl)propionate hydroxylase, EC 1.14.13.-
   3-(3-hydroxy-phenyl)propionate + H+ + NADH + O2 => 3-(2,3-Dihydroxyphenyl)propanoate + H2O + NAD+  (cytoplasm)
   Genes: HK05_RS14360

3. 3-deoxy-D-arabino-heptulosonate 7-phosphate synthetase, EC 4.1.2.15
   D-Erythrose 4-phosphate + H2O + Phosphoenolpyruvate => 2-Dehydro-3-deoxy-D-arabino-heptonate 7-phosphate + phosphate  (cytoplasm)
   Genes: HK05_RS16700 and unknown genes

4. 3-dehydroquinate synthase, EC 4.2.3.4
   2-Dehydro-3-deoxy-D-arabino-heptonate 7-phosphate => 3-Dehydroquinate + phosphate  (cytoplasm)
   Genes: HK05_RS12980

5. 3-dehydroquinate dehydratase, irreversible, EC 4.2.1.10
   3-Dehydroquinate => 3-Dehydroshikimate + H2O  (cytoplasm)
   Genes: HK05_RS12985

6. shikimate dehydrogenase, EC 1.1.1.25
   3-Dehydroshikimate + H+ + NADPH <=> NADP+ + Shikimate  (cytoplasm)
   Genes: HK05_RS12945

7. shikimate kinase, EC 2.7.1.71
   ATP + Shikimate => ADP + H+ + Shikimate 5-phosphate  (cytoplasm)
   Genes: 1001731.3.2609_1.peg or 1001731.3.4285_1.peg

8. 3-phosphoshikimate 1-carboxyvinyltransferase, EC 2.5.1.19
   Phosphoenolpyruvate + Shikimate 5-phosphate <=> 5-O-(1-Carboxyvinyl)-3-phosphoshikimate + phosphate  (cytoplasm)
   Genes: 1001731.3.3943.peg

9. chorismate synthase, EC 4.2.3.5
   5-O-(1-Carboxyvinyl)-3-phosphoshikimate => chorismate + phosphate  (cytoplasm)
   Genes: 1001731.3.2610_9.peg

10. chorismate mutase, EC 5.4.99.5
   chorismate => Prephenate  (cytoplasm)
   Genes: 1001731.3.851_10.peg

11. L-arogenate:2-oxoglutarate aminotransferase, EC 2.6.1.57
   L-Arogenate + Oxaloacetate <=> L-aspartate + Prephenate  (cytoplasm)
   Genes: 1001731.3.1959_17.peg or 1001731.3.243_21.peg or 1001731.3.2441_20.peg or 1001731.3.269_17.peg or 1001731.3.3690_21.peg or 1001731.3.3954_21.peg or 1001731.3.4773_21.peg or 1001731.3.557_21.peg or 1001731.3.582_21.peg

12. prephenate dehydratase, EC 4.2.1.51
   H+ + Prephenate => CO2 + H2O + keto-phenylpyruvate  (cytoplasm)
   Genes: 1001731.3.181_13.peg

13. Phenylalanine Transaminase, EC 2.6.1.1, 2.6.1.42, 2.6.1.5, 2.6.1.57, 2.6.1.58, 2.6.1.9
   2-Oxoglutarate + L-phenylalanine <=> L-glutamate + keto-phenylpyruvate  (cytoplasm)
   Genes: 1001731.3.1959_17.peg or 1001731.3.243_21.peg or 1001731.3.2441_20.peg or 1001731.3.269_17.peg or 1001731.3.3690_21.peg or 1001731.3.3954_21.peg or 1001731.3.4773_21.peg or 1001731.3.557_21.peg or 1001731.3.582_21.peg

14. Melilotate 3-monooxygenase, EC 1.14.13.4
   H+ + Melilotate + NADH + O2 => 3-(2,3-Dihydroxyphenyl)propanoate + H2O + NAD+  (cytoplasm)
   Genes: HK05_RS14360

15. 2-oxopent-4-enoate hydratase, EC 4.2.1.80
   H2O + 2-Oxopent-4-enoate => 4-Hydroxy-2-oxopentanoate  (cytoplasm)
   Genes: HK05_RS23775

16. 4-hydroxy-2-oxopentanoate aldolase, EC 4.1.3.39
   4-Hydroxy-2-oxopentanoate => Acetaldehyde + Pyruvate  (cytoplasm)
   Genes: HK05_RS23765 or HK05_RS14380